Path2Models BMID000000141955: Benzoate degradation
Organism: Helicobacter hepaticus (strain ATCC 51449 / 3B1)
3 reactions and 2 genes.
The model assigns no subsystems; reactions are grouped by the KEGG pathway of their KEGG reaction, so a group may be only a fragment of its pathway. Arrows are two-way because the pipeline did not curate directions.

- H(+) + 2-(carboxylatomethyl)-5-oxo-2,5-dihydro-2-furoate(2-) ⇌ CO(2) + 5-oxo-4,5-dihydro-2-furylacetate in the intracellular. 4-Carboxymuconolactone carboxy-lyase (EC 4.1.1.44), encoded by HH1468.
- CoA + 3-oxopimeloyl-CoA(5-) ⇌ acetyl-CoA(4-) + glutaryl-CoA(5-) in the intracellular. R05586 (EC 2.3.1.-), encoded by HH1469.
- H(+) + NADH(2-) + acetyl-CoA(4-) ⇌ CoA + acetaldehyde + NAD(+) in the intracellular. acetaldehyde:NAD+ oxidoreductase (CoA-acetylating) (EC 1.2.1.10), no gene assigned.

Genes: HH1468, HH1469